ModelinRefCondition_2shchc_c (bgoli/cbmpy-dev): Citric Acid Cycle
Organism: an organism or community that the file does not name
7 reactions.
The model file names no subsystems; reactions are grouped by the subsystem or pathway that their identifiers have in BiGG, VMH, KEGG or MetaCyc, so a group may be only a fragment of its pathway.

1. isocitrate dehydrogenase (NADP) (ICDHy)
   Nicotinamide adenine dinucleotide phosphate + Isocitrate => CO2 + Nicotinamide adenine dinucleotide phosphate - reduced + 2-Oxoglutarate  (cytosol)

2. 2 oxoglutarate decarboxylase (OXGDC), EC 4.1.1.71
   2-Oxoglutarate + H+ => CO2 + Succinic semialdehyde  (cytosol)

3. Succinate dehydrogenase (SUCD1), EC 1.3.5.1
   Succinate [cytosol] + Flavin adenine dinucleotide oxidized [cytosol] <=> FADH2 [extracellular space] + Fumarate [cytosol]

4. fumarase (FUM), EC 4.2.1.2
   H2O + Fumarate <=> L-Malate  (cytosol)

5. malate dehydrogenase (MDH), EC 1.1.1.299, 1.1.1.37
   Nicotinamide adenine dinucleotide + L-Malate <=> H+ + Nicotinamide adenine dinucleotide - reduced + Oxaloacetate  (cytosol)

6. citrate synthase (CS), EC 2.3.3.1, 2.3.3.16, 2.3.3.3
   H2O + Acetyl-CoA + Oxaloacetate => H+ + Coenzyme A + Citrate  (cytosol)

7. succinyl-CoA synthetase (ADP-forming) (SUCOAS), EC 6.2.1.5
   ATP + Coenzyme A + Succinate <=> ADP + Phosphate + Succinyl-CoA  (cytosol)